GapfilledCSC031 (pnnl-predictive-phenomics/concerto): NAD Metabolism
Organism: an organism or community that the file does not name
3 reactions and 2 genes.
The model file names no subsystems; reactions are grouped by the subsystem or pathway that their identifiers have in BiGG, VMH, KEGG or MetaCyc, so a group may be only a fragment of its pathway.

reaction | equation | compartment | EC | gene rule | PMID
NMNHYD: Nicotinamide ribonucleotide phosphohydrolase | H2O + NMN -> Phosphate + N Ribosylnicotinamide | cytosol | 3.1.3.-, 3.1.3.5 | LFNDFJ_08040 | -
PNP: Purine nucleoside phosphorylase | Phosphate + N Ribosylnicotinamide <-> H+ + Nicotinamide + Alpha-D-Ribose 1-phosphate | cytosol | 2.4.2.1 | LFNDFJ_11110 | -
NT5C: 5'-nucleotidase | H2O + Nicotinate D-ribonucleotide -> Nicotinate D-ribonucleoside + Phosphate | cytosol | 3.1.3.-, 3.1.3.5 | LFNDFJ_08040 | -

Genes: LFNDFJ_08040, LFNDFJ_11110